Core_model_1_0_0_alpha (Toepfer-Lab/C3-C4_spectrum): ethanol degradation II
Organism: an organism or community that the file does not name
5 reactions.

1. ACETATE--COA-LIGASE-RXN:acetate--CoA ligase, EC 6.2.1.1
   ATP + Acetate + CO-A => AMP + ACETYL-COA + PPi  (peroxisome)

2. ACETATE--COA-LIGASE-RXN:acetate--CoA ligase, EC 6.2.1.1
   CO-A + ATP + Acetate => AMP + ACETYL-COA + PPi  (plastid)

3. ALCOHOL-DEHYDROG-RXN:NIL, EC 1.1.1.1
   NAD + Ethanol <=> H+ + NADH + Acetaldehyde  (cytoplasm)

4. RXN66-3:NIL, EC 1.2.1.3
   Acetaldehyde + NAD + H2O => 2 H+ + NADH + Acetate  (cytoplasm)

5. RXN66-3:NIL, EC 1.2.1.3
   NAD + Acetaldehyde + H2O => 2 H+ + Acetate + NADH  (mitochondrion)